# Inositol phosphate metabolism - Francisella philomiragia subsp. philomiragia ATCC 25015 O#319L
KEGG pathway fpt00562
Organism: Francisella philomiragia subsp. philomiragia ATCC 25015 O#319L (Prokaryotes > Bacteria > other Gammaproteobacteria > Francisella)
The steps and any description are KEGG's general ones. This genome's genes are matched to them by orthology.
Class: Metabolism > Carbohydrate metabolism

Reactions
* 1D-myo-Inositol 3-phosphate => myo-Inositol. 1D-myo-Inositol 3-phosphate + H2O <=> myo-Inositol + Orthophosphate (R01187, EC 3.1.3.25). Catalysed by myo-inositol-1(or 4)-monophosphatase: suhB (BZ13_656).
* 1-Phosphatidyl-D-myo-inositol => Inositol 1-phosphate. 1-Phosphatidyl-D-myo-inositol + H2O <=> Inositol 1-phosphate + 1,2-Diacyl-sn-glycerol (R03332, EC 3.1.4.3). Catalysed by phospholipase C: BZ13_1287.
* Inositol 1-phosphate => myo-Inositol. Inositol 1-phosphate + H2O <=> myo-Inositol + Orthophosphate (R01185, EC 3.1.3.25). Catalysed by myo-inositol-1(or 4)-monophosphatase: suhB.
* Glycerone phosphate => D-Glyceraldehyde 3-phosphate. D-Glyceraldehyde 3-phosphate <=> Glycerone phosphate (R01015, EC 5.3.1.1). Catalysed by triosephosphate isomerase (TIM): tpiA (BZ13_1052).
* myo-Inositol => D-Glucuronate. myo-Inositol + Oxygen <=> D-Glucuronate + H2O (R01184, EC 1.13.99.1). Catalysed by inositol oxygenase: BZ13_266.
* myo-Inositol 4-phosphate => myo-Inositol. myo-Inositol 4-phosphate + H2O <=> myo-Inositol + Orthophosphate (R01186, EC 3.1.3.25). Catalysed by myo-inositol-1(or 4)-monophosphatase: suhB.
